One subsystem of GCA_000011065.1 (dienerlab/2026_strain_course), a genome-scale metabolic model of an organism or community that the file does not name: 3 reactions and 3 genes.

- NAD + 2-phenylethanol <=> H+ + NADH + alpha-Tolualdehyde in the cytosol. Phenylethylalcohol:NAD+ oxidoreductase (EC 1.1.1.1), encoded by AE015928_1_3869. KEGG R02611; MetaNetX MNXR95722.
- D-Citramalate <=> H2O + Citraconate in the cytosol. (R)-2-Methylmalate hydro-lyase (EC 4.2.1.35), encoded by AE015928_1_1908 and AE015928_1_1909. KEGG R03896; MetaNetX MNXR108509.
- NAD + Tyrosol <=> H+ + NADH + 4-Hydroxyphenylacetaldehyde in the cytosol. 4-Hydroxyphenylethanol:NAD+ oxidoreductase (EC 1.1.1.1), encoded by AE015928_1_3869. KEGG R04304; MetaNetX MNXR108795.

Genes: AE015928_1_3869, AE015928_1_1908, AE015928_1_1909

Subsystem: 2,5-xylenol and 3,5-xylenol degradation